One subsystem of Carnobacterium_maltaromaticum_S42_bc37_testmultiplegenomes (TheMEMOLab/SalmonMicrobialGenomeAtlas_SMGA), a genome-scale metabolic model of Carnobacterium maltaromaticum: 13 reactions and 9 genes.

1. acetyl-CoA C-acyltransferase (butanoyl-CoA) (r), EC 2.3.1.16, 2.3.1.9
   Acetyl-CoA + Butanoyl-CoA ⇌ 3-Oxohexanoyl-CoA + CoA  (cytosol)
   Genes: Carnobacterium_maltaromaticum_S42_bc37__testmultiplegenomes.RAST.CDS.3686 or Carnobacterium_maltaromaticum_S42_bc37__testmultiplegenomes.RAST.CDS.3686

2. acetyl-CoA C-acyltransferase (hexanoyl-CoA) (r), EC 2.3.1.9
   Acetyl-CoA + Hexanoyl-CoA (n-C6:0CoA) ⇌ 3-Oxooctanoyl-CoA + CoA  (cytosol)
   Genes: Carnobacterium_maltaromaticum_S42_bc37__testmultiplegenomes.RAST.CDS.3686

3. acetyl-CoA C-acyltransferase (octanoyl-CoA) (r), EC 2.3.1.16, 2.3.1.9
   Acetyl-CoA + Octanoyl-CoA (n-C8:0CoA) ⇌ 3-Oxodecanoyl-CoA + CoA  (cytosol)
   Genes: Carnobacterium_maltaromaticum_S42_bc37__testmultiplegenomes.RAST.CDS.3686 or Carnobacterium_maltaromaticum_S42_bc37__testmultiplegenomes.RAST.CDS.3686

4. acetyl-CoA C-acyltransferase (decanoyl-CoA) (r), EC 2.3.1.9
   Acetyl-CoA + Decanoyl-CoA (n-C10:0CoA) ⇌ 3-Oxododecanoyl-CoA + CoA  (cytosol)
   Genes: Carnobacterium_maltaromaticum_S42_bc37__testmultiplegenomes.RAST.CDS.3686 or Carnobacterium_maltaromaticum_S42_bc37__testmultiplegenomes.RAST.CDS.3686

5. acetyl-CoA C-acyltransferase (dodecanoyl-CoA) (r), EC 2.3.1.16, 2.3.1.9
   Acetyl-CoA + Dodecanoyl-CoA (n-C12:0CoA) ⇌ 3-Oxotetradecanoyl-CoA + CoA  (cytosol)
   Genes: Carnobacterium_maltaromaticum_S42_bc37__testmultiplegenomes.RAST.CDS.3686 or Carnobacterium_maltaromaticum_S42_bc37__testmultiplegenomes.RAST.CDS.3686

6. acetyl-CoA C-acyltransferase (tetradecanoyl-CoA) (r), EC 2.3.1.155, 2.3.1.16, 2.3.1.9
   Acetyl-CoA + Tetradecanoyl-CoA (n-C14:0CoA) ⇌ 3-oxopalmitoyl-CoA(4-) + CoA  (cytosol)
   Genes: Carnobacterium_maltaromaticum_S42_bc37__testmultiplegenomes.RAST.CDS.3686

7. Acetyl Coenzyme A Carboxylase, EC 6.4.1.2
   Acetyl-CoA + ATP + Bicarbonate → ADP + H+ + Malonyl-CoA + phosphate  (cytosol)
   Genes: Carnobacterium_maltaromaticum_S42_bc37__testmultiplegenomes.RAST.CDS.2347 or (Carnobacterium_maltaromaticum_S42_bc37__testmultiplegenomes.RAST.CDS.2349 or Carnobacterium_maltaromaticum_S42_bc37__testmultiplegenomes.RAST.CDS.2348)

8. Malonyl Coenzyme A-Acp Transacylase, EC 2.3.1.-, 2.3.1.0, 2.3.1.39
   acyl carrier protein + Malonyl-CoA ⇌ CoA + Malonyl-[acyl-carrier protein]  (cytosol)
   Genes: (Carnobacterium_maltaromaticum_S42_bc37__testmultiplegenomes.RAST.CDS.1745 or Carnobacterium_maltaromaticum_S42_bc37__testmultiplegenomes.RAST.CDS.2360) or (Carnobacterium_maltaromaticum_S42_bc37__testmultiplegenomes.RAST.CDS.2358 or Carnobacterium_maltaromaticum_S42_bc37__testmultiplegenomes.RAST.CDS.2357)

9. Fatty-Acyl-Acp Hydrolase
   Dodecanoyl-ACP (n-C12:0ACP) + H2O ⇌ acyl carrier protein + laurate + H+  (cytosol)
   Genes: Carnobacterium_maltaromaticum_S42_bc37__testmultiplegenomes.RAST.CDS.612

10. Acetyl Coenzyme A Acp Transacylase, EC 2.3.1.-, 2.3.1.179, 2.3.1.180
   acyl carrier protein + Acetyl-CoA ⇌ Acetyl-ACP + CoA  (cytosol)
   Genes: Carnobacterium_maltaromaticum_S42_bc37__testmultiplegenomes.RAST.CDS.1745 or Carnobacterium_maltaromaticum_S42_bc37__testmultiplegenomes.RAST.CDS.2360

11. Fatty-Acyl-Acp Hydrolase
   H2O + Palmitoyl-ACP (n-C16:0ACP) ⇌ acyl carrier protein + H+ + Hexadecanoate (n-C16:0)  (cytosol)
   Genes: Carnobacterium_maltaromaticum_S42_bc37__testmultiplegenomes.RAST.CDS.612

12. fatty-acyl-ACP hydrolase
   Decanoyl-ACP (n-C10:0ACP) + H2O ⇌ acyl carrier protein + caprate + H+  (cytosol)
   Genes: Carnobacterium_maltaromaticum_S42_bc37__testmultiplegenomes.RAST.CDS.612

13. fatty-acyl-ACP hydrolase, EC 3.1.2.21
   H2O + Octanoyl-ACP (n-C8:0ACP) → acyl carrier protein + H+ + octanoate (n-C8:0)  (cytosol)
   Genes: Carnobacterium_maltaromaticum_S42_bc37__testmultiplegenomes.RAST.CDS.612

Subsystem: Fatty acid oxidation